Path2Models BMID000000141773: D-Glutamine and D-glutamate metabolism
Organism: Leifsonia xyli subsp. xyli (strain CTCB07)
6 reactions and 8 genes.
The model assigns no subsystems; reactions are grouped by the KEGG pathway of their KEGG reaction, so a group may be only a fragment of its pathway. Arrows are two-way because the pipeline did not curate directions.

1. UDP-N-acetylmuramoyl-L-alanine:D-glutamate ligase(ADP-forming), EC 6.3.2.9
   H(+) + ADP + phosphate + UDP-N-acetylmuramoyl-L-alanyl-D-glutamate(4-) <-> UDP-N-acetylmuramoyl-L-alaninate(3-) + ATP + D-glutamate  (intracellular)
   Genes: Lxx15280

2. glutamate racemase, EC 5.1.1.3
   L-glutamate <-> D-glutamate  (intracellular)
   Genes: Lxx13590

3. UDP-N-acetylmuramate:L-alanine ligase (ADP-forming), EC 6.3.2.8
   H(+) + UDP-N-acetylmuramoyl-L-alaninate(3-) + ADP + phosphate <-> ATP + L-alanine zwitterion + UDP-N-acetyl-alpha-D-muramate  (intracellular)
   Genes: Lxx15250

4. L-Glutamine amidohydrolase, EC 1.4.1.13, 1.4.7.1, 3.5.1.2, 3.5.1.38, 4.3.3.6, 6.3.5.4, 6.3.5.5
   H2O + L-glutamine zwitterion <-> NH4(+) + L-glutamate  (intracellular)
   Genes: Lxx10010 or Lxx10080

5. L-Glutamate:NADP+ oxidoreductase (deaminating), EC 1.4.1.13, 1.4.1.2, 1.4.1.3, 1.4.1.4
   H2O + NADP(+) + L-glutamate <-> H(+) + NH4(+) + 2-oxoglutarate + NADPH  (intracellular)
   Genes: Lxx11950 or Lxx11320 or Lxx11330

6. L-glutamate:NAD+ oxidoreductase (deaminating), EC 1.4.1.2, 1.4.1.3, 1.4.1.4
   H2O + NAD(+) + L-glutamate <-> H(+) + NADH(2-) + NH4(+) + 2-oxoglutarate  (intracellular)
   Genes: Lxx11950 or Lxx11320 or Lxx11330

Genes: Lxx11950, Lxx11320, Lxx11330, Lxx15250, Lxx15280, Lxx13590, Lxx10010, Lxx10080